Terpenoid backbone biosynthesis in Acinetobacter baumannii Naval 17
Subsystem of AGORA2 Acinetobacter baumannii Naval 17, a genome-scale metabolic model of Acinetobacter baumannii Naval 17, version 2.01. It holds 14 reactions and 8 genes.

1. 1-deoxy-D-xylulose 5-phosphate synthase, EC 4.1.3.37
   Glyceraldehyde 3-phosphate + H+ + Pyruvate => CO2 + 1-deoxy-D-xylulose 5-phosphate  (cytosol)
   Genes: 903896.3.820.peg

2. 1-deoxy-D-xylulose reductoisomerase, reversible, EC 1.1.1.267
   1-deoxy-D-xylulose 5-phosphate + H+ + NADPH <=> 2-C-methyl-D-erythritol 4-phosphate + NADP+  (cytosol)
   Genes: ACINNAV7_RS17340

3. 2-C-methyl-D-erythritol 4-phosphate cytidylyltransferase, EC 2.7.7.60
   2-C-methyl-D-erythritol 4-phosphate + CTP + H+ => 4-(cytidine 5-diphospho)-2-C-methyl-D-erythritol + Diphosphate  (cytosol)
   Genes: ACINNAV7_RS16920

4. 4-(cytidine 5-diphospho)-2-C-methyl-D-erythritol kinase, EC 2.7.1.148
   4-(cytidine 5-diphospho)-2-C-methyl-D-erythritol + ATP => 2-phospho-4-(cytidine 5-diphospho)-2-C-methyl-D-erythritol + ADP + H+  (cytosol)
   Genes: ACINNAV7_RS0104315

5. 2-C-methyl-D-erythritol 2,4-cyclodiphosphate synthase, EC 4.6.1.12
   2-phospho-4-(cytidine 5-diphospho)-2-C-methyl-D-erythritol => 2-C-methyl-D-erythritol 2,4-cyclodiphosphate + CMP  (cytosol)
   Genes: ACINNAV7_RS17410

6. 2C-methyl-D-erythritol 2,4 cyclodiphosphate dehydratase, EC 1.17.7.1
   2-C-methyl-D-erythritol 2,4-cyclodiphosphate + NADH => 1-hydroxy-2-methyl-2-(E)-butenyl 4-diphosphate + H2O + NAD+  (cytosol)
   Genes: ACINNAV7_RS13460

7. 1-hydroxy-2-methyl-2-(E)-butenyl 4-diphosphate reductase (dmpp), EC 1.17.1.2
   1-hydroxy-2-methyl-2-(E)-butenyl 4-diphosphate + H+ + NADH => Dimethylallyl diphosphate + H2O + NAD+  (cytosol)
   Genes: ACINNAV7_RS09190

8. 4-hydroxy-3-methylbut-2-enyl diphosphate reductase (NADP), reversible, EC 1.17.1.2
   1-hydroxy-2-methyl-2-(E)-butenyl 4-diphosphate + H+ + NADPH <=> Dimethylallyl diphosphate + H2O + NADP+  (cytosol)
   Genes: ACINNAV7_RS09190

9. 1-hydroxy-2-methyl-2-(E)-butenyl 4-diphosphate reductase (ipdp), EC 1.17.1.2
   1-hydroxy-2-methyl-2-(E)-butenyl 4-diphosphate + H+ + NADH => H2O + Isopentenyl diphosphate + NAD+  (cytosol)
   Genes: ACINNAV7_RS09190

10. all-trans-Heptaprenyltransferase, EC 2.5.1.90
   all-trans-Heptaprenyl diphosphate + Isopentenyl diphosphate => all-trans-Octaprenyl diphosphate + Diphosphate  (cytosol)

11. trans-hexaprenyltranstransferase, EC 2.5.1.30
   all-trans-Hexaprenyl diphosphate + Isopentenyl diphosphate => all-trans-Heptaprenyl diphosphate + Diphosphate  (cytosol)

12. Hexaprenyl-pyrophosphate-synthase, EC 2.5.1.83
   Farnesyl diphosphate + 3 Isopentenyl diphosphate => all-trans-Hexaprenyl diphosphate + 3 Diphosphate  (cytosol)

13. isopentenyl-diphosphateNAD(P)+ oxidoreductase, EC 1.17.1.2
   1-hydroxy-2-methyl-2-(E)-butenyl 4-diphosphate + H+ + NADPH => H2O + Isopentenyl diphosphate + NADP+  (cytosol)
   Genes: ACINNAV7_RS09190

14. solanesyl-diphosphate:4-hydroxybenzoate nonaprenyltransferase
   4-hydroxybenzoate + all-trans-Nonaprenyl diphosphate; solanesyl diphosphate <=> Nonaprenyl-4-hydroxybenzoate + Diphosphate  (cytosol)
   Genes: ACINNAV7_RS19120

Genes: ACINNAV7_RS0104315, ACINNAV7_RS09190, ACINNAV7_RS17340, 903896.3.820.peg, ACINNAV7_RS13460, ACINNAV7_RS17410, ACINNAV7_RS16920, ACINNAV7_RS19120